EMBL GEMs Peptoniphilus indolicus ATCC 29427: Nucleotides and nucleic acids
Organism: Peptoniphilus indolicus ATCC 29427
3 reactions and 2 genes.
The model file names no subsystems; reactions are grouped by the subsystem or pathway that their identifiers have in BiGG, VMH, KEGG or MetaCyc, so a group may be only a fragment of its pathway.

- H2O + 3'-AMP -> Adenosine + Phosphate in the cytosol. 3  nucleotidase  3  AMP (EC 3.1.3.6), encoded by WP_040552851.1.
- ATP + 2-(Formamido)-N1-(5-phospho-D-ribosyl)acetamidine -> ADP + 5-amino-1-(5-phospho-D-ribosyl)imidazole + H+ + Phosphate in the cytosol. Phosphoribosylaminoimidazole synthetase (EC 6.3.3.1), encoded by WP_004819852.1.
- 2 H2O + O2 + Urate -> Allantoin + CO2 + Hydrogen peroxide in the cytosol. Uricase (EC 1.7.3.3), no gene assigned.